leucine synthesis in Arabidopsis thaliana
Subsystem of Arnold2014_fum2_Cold_Loopless_Rmax (HAHerrmann/FluxSamplingCol0Fum2), a genome-scale metabolic model of Arabidopsis thaliana. It holds 6 reactions and 14 genes.

- Acetyl-Coenzyme A + 3-Methyl-2-oxobutanoate + H2O, water => H+, proton + CoA + 2-Isopropylmalate in the chloroplast. 2-IPM synthase (EC 2.3.3.13), encoded by 2*(MAML-4) or 4*(IMS1). Closed in the default model.
- 2-Isopropylmalate => H2O, water + 2-Isopropylmaleate in the chloroplast. 3-IPM dehydratase (EC 4.2.1.33), encoded by (AT2G43090 or IPMI2 or IPMI1) and IIL1. Closed in the default model.
- H2O, water + 2-Isopropylmaleate => 3-Isopropylmalate in the chloroplast. 3-IPM dehydratase (EC 4.2.1.33), encoded by (AT2G43090 or IPMI2 or IPMI1) and IIL1. Closed in the default model.
- 3-Isopropylmalate + NAD+ => 2-Isopropyl-3-oxosuccinate + H+, proton + NADH in the chloroplast. 3-IPM dehydrogenase (EC 1.1.1.85), encoded by IMD2 or IMD1 or IMD3. Closed in the default model.
- H+, proton + 2-Isopropyl-3-oxosuccinate => CO2, carbon dioxide + 4-Methyl-2-oxopentanoate in the chloroplast. spontaneous, no gene assigned. Closed in the default model.
- 4-Methyl-2-oxopentanoate + Glutamate => alpha-Ketoglutarate, 2-Oxoglutarate + Leucine in the chloroplast. B.-chain-aa transaminase (EC 2.6.1.42), encoded by BCAT3 or BCAT-2 or ATBCAT-5. Closed in the default model.

Genes: 2*, MAML-4, 4*, IMS1, AT2G43090, IPMI2, IPMI1, IIL1, IMD2, IMD1, IMD3, BCAT3, BCAT-2, ATBCAT-5